4-aminobutanoate degradation III in an organism or community that the file does not name
Subsystem of GCA_000828055.2 (dienerlab/2026_strain_course), a genome-scale metabolic model of an organism or community that the file does not name. It holds 6 reactions and 21 genes.

1. beta-alanine:2-oxoglutarate aminotransferase, EC 2.6.1.19
   2-Oxoglutarate + beta-Alanine <-> L-Glutamate + 3-Oxopropanoate  (cytosol)
   Genes: CP010523_2_2413 or CP010523_2_285 or CP010523_2_3099 or CP010523_2_3795 or CP010523_2_4124 or CP010523_2_604

2. 4-Aminobutanoate:2-oxoglutarate aminotransferase, EC 2.6.1.19
   2-Oxoglutarate + GABA <-> L-Glutamate + 4-Oxobutanoate  (cytosol)
   Genes: CP010523_2_2413 or CP010523_2_285 or CP010523_2_3795 or CP010523_2_4124 or CP010523_2_604

3. Succinate-semialdehyde:NAD+ oxidoreductase, EC 1.2.1.24
   H2O + NAD + 4-Oxobutanoate -> 2 H+ + NADH + Succinate  (cytosol)
   Genes: CP010523_2_1108 or CP010523_2_1277 or CP010523_2_2298 or CP010523_2_2304 or CP010523_2_2598 or CP010523_2_2751 or CP010523_2_2806 or CP010523_2_3358 or CP010523_2_3364 or CP010523_2_3783 or CP010523_2_3837 or CP010523_2_4123 or CP010523_2_4450 or CP010523_2_4470

4. Succinate-semialdehyde:NADP+ oxidoreductase, EC 1.2.1.79
   H2O + NADP + 4-Oxobutanoate -> 2 H+ + NADPH + Succinate  (cytosol)
   Genes: CP010523_2_1108 or CP010523_2_1277 or CP010523_2_2298 or CP010523_2_2304 or CP010523_2_2598 or CP010523_2_2751 or CP010523_2_2806 or CP010523_2_3358 or CP010523_2_3364 or CP010523_2_3783 or CP010523_2_3837 or CP010523_2_4123 or CP010523_2_4450 or CP010523_2_4470 or CP010523_2_4575

5. 4-hydroxybutanoate:NADP+ oxidoreductase, EC 1.2.1.16
   H+ + NADPH + 4-Oxobutanoate -> NADP + 4-Hydroxybutanoate  (cytosol)
   Genes: CP010523_2_1108 or CP010523_2_1277 or CP010523_2_2298 or CP010523_2_2304 or CP010523_2_2598 or CP010523_2_2751 or CP010523_2_2806 or CP010523_2_3358 or CP010523_2_3364 or CP010523_2_3783 or CP010523_2_3837 or CP010523_2_4123 or CP010523_2_4450 or CP010523_2_4470

6. 4-Hydroxybutanoate:NAD+ oxidoreductase, EC 1.2.1.16
   H+ + NADH + 4-Oxobutanoate <-> NAD + 4-Hydroxybutanoate  (cytosol)
   Genes: CP010523_2_1108 or CP010523_2_1277 or CP010523_2_2298 or CP010523_2_2304 or CP010523_2_2598 or CP010523_2_2751 or CP010523_2_2806 or CP010523_2_3358 or CP010523_2_3364 or CP010523_2_3783 or CP010523_2_3837 or CP010523_2_4123 or CP010523_2_4450 or CP010523_2_4470

Genes: CP010523_2_1108, CP010523_2_1277, CP010523_2_2298, CP010523_2_2304, CP010523_2_2598, CP010523_2_2751, CP010523_2_2806, CP010523_2_3358, CP010523_2_3364, CP010523_2_3783, CP010523_2_3837, CP010523_2_4123, CP010523_2_4450, CP010523_2_4470, CP010523_2_4575, CP010523_2_2413, CP010523_2_285, CP010523_2_3099, CP010523_2_3795, CP010523_2_4124, CP010523_2_604